Cardiolipin Biosynthesis CL(10:0/i-14:0/17:0/18:2(9Z,11Z)) (SMP0181082, PW182774)

Organism: Homo sapiens
Category: Metabolic

Description:
Cardiolipin (CL) is an important component of the inner mitochondrial membrane where it constitutes about 20% of the total lipid composition. It is essential for the optimal function of numerous enzymes that are involved in mitochondrial energy metabolism (Wikipedia). Cardiolipin biosynthesis occurs mainly in the mitochondria, but there also exists an alternative synthesis route for CDP-diacylglycerol that takes place in the endoplasmic reticulum. This second route may supplement this pathway. All membrane-localized enzymes are coloured dark green in the image. First, dihydroxyacetone phosphate (or glycerone phosphate) from glycolysis is used by the cytosolic enzyme glycerol-3-phosphate dehydrogenase [NAD(+)] to synthesize sn-glycerol 3-phosphate. Second, the mitochondrial outer membrane enzyme glycerol-3-phosphate acyltransferase esterifies an acyl-group to the sn-1 position of sn-glycerol 3-phosphate to form 1-acyl-sn-glycerol 3-phosphate (lysophosphatidic acid or LPA). Third, the enzyme 1-acyl-sn-glycerol-3-phosphate acyltransferase converts LPA into phosphatidic acid (PA or 1,2-diacyl-sn-glycerol 3-phosphate) by esterifying an acyl-group to the sn-2 position of the glycerol backbone. PA is then transferred to the inner mitochondrial membrane to continue cardiolipin synthesis. Fourth, magnesium-dependent phosphatidate cytidylyltransferase catalyzes the conversion of PA into CDP-diacylglycerol. Fifth, CDP-diacylglycerol--glycerol-3-phosphate 3-phosphatidyltransferase synthesizes phosphatidylglycerophosphate (PGP). Sixth, phosphatidylglycerophosphatase and protein-tyrosine phosphatase dephosphorylates PGP to form phosphatidylglycerol (PG). Last, cardiolipin synthase catalyzes the synthesis of cardiolipin by transferring a phosphatidyl group from a second CDP-diacylglycerol to PG. It requires a divalent metal cation cofactor.

References:
PMID 16678169, PMID 21173190, PMID 22409430, PMID 18238778, PMID 16460752, PMID 24549054, PMID 7772607, PMID 14702039, PMID 17974005